Lactobacillus paucivorans strain DSM 22467 (Tjmoutinho/Lactobacillus): Reactions with no subsystem (part 1 of 2)
Organism: Levilactobacillus paucivorans
278 reactions and 202 genes.

1. N-Acyl-L-aspartate amidohydrolase, EC 3.5.1.15
   H2O + N-Acyl-L-aspartate ⇌ L-Aspartate + Carboxylic acid  (cytosol)
   Genes: 616990_._3_._peg_._985

2. aminopeptidase, EC 3.4.13.18
   H2O + gly-asp-L ⇌ Glycine + L-Aspartate  (cytosol)
   Genes: (616990_._3_._peg_._2028 or 616990_._3_._peg_._895) or 616990_._3_._peg_._1489

3. Gly-Phe aminopeptidase, EC 3.4.11.2
   H2O + Gly-Phe ⇌ Glycine + L-Phenylalanine  (cytosol)
   Genes: (616990_._3_._peg_._2028 or 616990_._3_._peg_._895) or 616990_._3_._peg_._1489

4. aminopeptidase, EC 3.4.13.18
   H2O + L-alanylglycine ⇌ Glycine + L-Alanine  (cytosol)
   Genes: (616990_._3_._peg_._2028 or 616990_._3_._peg_._895) or 616990_._3_._peg_._1489

5. Gly-Try aminopeptidase, EC 3.4.11.2
   H2O + Gly-Tyr ⇌ Glycine + L-Tyrosine  (cytosol)
   Genes: (616990_._3_._peg_._2028 or 616990_._3_._peg_._895) or 616990_._3_._peg_._1489

6. aminopeptidase, EC 3.4.13.18
   H2O + Gly-Gln ⇌ Glycine + L-Glutamine  (cytosol)
   Genes: (616990_._3_._peg_._2028 or 616990_._3_._peg_._895) or 616990_._3_._peg_._1489

7. Gly-Cys aminopeptidase, EC 3.4.11.2
   H2O + Gly-Cys ⇌ Glycine + L-Cysteine  (cytosol)
   Genes: (616990_._3_._peg_._2028 or 616990_._3_._peg_._895) or 616990_._3_._peg_._1489

8. methionyl aminopeptidase
   H2O + gly-glu-L ⇌ L-Glutamate + Glycine  (cytosol)
   Genes: (616990_._3_._peg_._2028 or 616990_._3_._peg_._895) or 616990_._3_._peg_._1489

9. 10-Formyltetrahydrofolate:L-glutamate ligase (ADP-forming), EC 6.3.2.12, 6.3.2.17
   ATP + L-Glutamate + 10-Formyltetrahydrofolate → ADP + Phosphate + H+ + 10-Formyl-THF-L-glutamate  (cytosol)
   Genes: 616990_._3_._peg_._1640 and 616990_._3_._peg_._1640

10. methionyl aminopeptidase
   H2O + ala-L-glu-L ⇌ L-Glutamate + L-Alanine  (cytosol)
   Genes: (616990_._3_._peg_._2028 or 616990_._3_._peg_._895) or 616990_._3_._peg_._1489

11. 4-Hydroxy-L-glutamate:2-oxoglutarate aminotransferase, EC 2.6.1.23
   2-Oxoglutarate + 4-Hydroxy-L-glutamate ⇌ L-Glutamate + 4-Hydroxy-2-oxoglutarate  (cytosol)
   Genes: 616990_._3_._peg_._1446

12. ATP:L-glutamate 1-phosphotransferase, EC 2.7.2.13
   ATP + L-Glutamate + H+ ⇌ ADP + L-Glutamyl 1-phosphate  (cytosol)
   Genes: 616990_._3_._peg_._105

13. GramPositiveBiomass auto biomass
   41.2914 ATP + 0.00793966 NAD + 0.00793966 NADP + 0.00793966 CoA + 0.00793966 FAD + 0.00793966 Pyridoxal phosphate + 0.00793966 S-Adenosyl-L-methionine + 0.261005 L-Glutamate + 0.00793966 Heme + 0.00793966 Mn2+ + 0.409331 Glycine + 0.00793966 Zn2+ + 0.267561 L-Alanine + 0.0424026 GTP + 0.323695 L-Lysine + 0.148326 L-Aspartate + 0.00793966 GSH + 0.00793966 Sulfate + 0.193398 L-Arginine + 0.0261242 CTP + 0.261005 L-Glutamine + 0.216753 L-Serine + 0.00793966 TPP + 0.00793966 Cu2+ + 0.113498 L-Methionine + 0.0282247 UTP + 0.00793966 Ca2+ + 0.0544956 L-Tryptophan + 0.176189 L-Phenylalanine + 41.257 H+ + 0.11104 L-Tyrosine + 0.056954 L-Cysteine + 0.00793966 Tetrahydrofolate + 0.00793966 Cl- + 0.34746 L-Leucine + 0.0136841 dATP + 0.00793966 Putrescine + 0.0819482 L-Histidine + 0.161028 L-Proline + 0.148326 L-Asparagine + 0.00793966 Co2+ + 0.307716 L-Valine + 0.186842 L-Threonine + 0.00793966 Calomide + 0.00793966 10-Formyltetrahydrofolate + 0.00793966 K+ + 0.00793966 Riboflavin + 0.0131896 dGTP + 0.00793966 Mg + 0.00793966 Spermidine + 0.270429 L-Isoleucine + 0.00793966 5-Methyltetrahydrofolate + 0.0131896 dCTP + 0.0136841 TTP + 0.00793966 Siroheme + 0.00180606 Bactoprenyl diphosphate + 0.00793966 Fe2+ + 0.00793966 fe3 + 0.00180606 tcam + 0.00793966 ACP + 0.00793966 2-Demethylmenaquinone 8 + 0.00793966 Menaquinone 8 + 0.00858713 phosphatidylethanolamine dioctadecanoyl + 0.00858713 Phosphatidylglycerol dioctadecanoyl + 0.00793966 Ubiquinone-8 + 0.00180606 Peptidoglycan polymer (n subunits) + 0.00180606 glycerol teichoic acid (n=45), linked, unsubstituted + 0.00180606 glycerol teichoic acid (n=45), linked, D-ala substituted + 0.00180606 glycerol teichoic acid (n=45), linked, glucose substituted + 0.00858713 Diisoheptadecanoylphosphatidylethanolamine + 0.00858713 Dianteisoheptadecanoylphosphatidylethanolamine + 0.00858713 Diisoheptadecanoylphosphatidylglycerol + 0.00858713 Dianteisoheptadecanoylphosphatidylglycerol + 0.00180606 Stearoyllipoteichoic acid (n=24), linked, unsubstituted + 0.00180606 Isoheptadecanoyllipoteichoic acid (n=24), linked, unsubstituted + 0.00180606 Anteisoheptadecanoyllipoteichoic acid (n=24), linked, unsubstituted + 0.00180606 Stearoyllipoteichoic acid (n=24), linked, glucose substituted + 0.00180606 Isoheptadecanoyllipoteichoic acid (n=24), linked, glucose substituted + 0.00180606 Anteisoheptadecanoyllipoteichoic acid (n=24), linked, glucose substituted + 0.00180606 Stearoyllipoteichoic acid (n=24), linked, N-acetyl-D-glucosamine + 0.00180606 Isoheptadecanoyllipoteichoic acid (n=24), linked, N-acetyl-D-glucosamine + 0.00180606 Anteisoheptadecanoyllipoteichoic acid (n=24), linked, N-acetyl-D-glucosamine + 0.00180606 Stearoyllipoteichoic acid (n=24), linked, D-alanine substituted + 0.00180606 Isoheptadecanoyllipoteichoic acid (n=24), linked, D-alanine substituted + 0.00180606 Anteisoheptadecanoyllipoteichoic acid (n=24), linked, D-alanine substituted + 0.00858713 Stearoylcardiolipin (B. subtilis) + 0.00858713 Isoheptadecanoylcardiolipin (B. subtilis) + 0.00858713 Anteisoheptadecanoylcardiolipin (B. subtilis) + Protein biosynthesis + DNA replication + RNA transcription → 45.354 H2O + 41.257 ADP + 41.2491 Phosphate + 0.184894 PPi + 0.00793966 Dimethylbenzimidazole + 0.00793966 Cobinamide + Biomass + 0.00793966 apo-ACP + 0.00722423 Peptidoglycan polymer (n-1 subunits)  (cytosol)

14. Teichoic acid (glucose substituted) export, EC 3.6.3.40
   Prenol-45n teichoic acid-glucose substituted + Peptidoglycan polymer (n-1 subunits) ⇌ H+ + Undecaprenylphosphate + glycerol teichoic acid (n=45), linked, glucose substituted  (cytosol)
   Genes: 616990_._3_._peg_._1000 and 616990_._3_._peg_._80

15. Teichoic acid (unsubstituted) export, EC 3.6.3.40
   Prenol-45n teichoic acid + Peptidoglycan polymer (n-1 subunits) ⇌ H+ + Undecaprenylphosphate + glycerol teichoic acid (n=45), linked, unsubstituted  (cytosol)
   Genes: 616990_._3_._peg_._1000 and 616990_._3_._peg_._80

16. Teichoic acid (D-alanine substituted) export, EC 3.6.3.40
   Prenol-45n teichoic acid-alanine substituted + Peptidoglycan polymer (n-1 subunits) ⇌ H+ + Undecaprenylphosphate + glycerol teichoic acid (n=45), linked, D-ala substituted  (cytosol)
   Genes: 616990_._3_._peg_._1000 and 616990_._3_._peg_._80

17. Peptidoglycan subunit synthesis
   Undecaprenyl-diphospho-N-acetylmuramoyl--N-acetylglucosamine-L-ala-D-glu-meso-2-6-diaminopimeloyl-D-ala-D-ala + Peptidoglycan polymer (n-1 subunits) ⇌ Bactoprenyl diphosphate + Peptidoglycan polymer (n subunits)  (cytosol)
   Genes: 616990_._3_._peg_._193 or 616990_._3_._peg_._659

18. methionyl aminopeptidase
   H2O + ala-L-Thr-L ⇌ L-Alanine + L-Threonine  (cytosol)
   Genes: (616990_._3_._peg_._2028 or 616990_._3_._peg_._895) or 616990_._3_._peg_._1489

19. aminopeptidase, EC 3.4.13.18
   H2O + Ala-Gln ⇌ L-Alanine + L-Glutamine  (cytosol)
   Genes: (616990_._3_._peg_._2028 or 616990_._3_._peg_._895) or 616990_._3_._peg_._1489

20. aminopeptidase, EC 3.4.13.18
   H2O + ala-L-asp-L ⇌ L-Alanine + L-Aspartate  (cytosol)
   Genes: (616990_._3_._peg_._2028 or 616990_._3_._peg_._895) or 616990_._3_._peg_._1489

21. aminopeptidase, EC 3.4.13.18
   H2O + Ala-His ⇌ L-Alanine + L-Histidine  (cytosol)
   Genes: (616990_._3_._peg_._2028 or 616990_._3_._peg_._895) or 616990_._3_._peg_._1489

22. methionyl aminopeptidase
   H2O + H+ + met-L-ala-L ⇌ L-Alanine + L-Methionine  (cytosol)
   Genes: (616990_._3_._peg_._2028 or 616990_._3_._peg_._895) or 616990_._3_._peg_._1489

23. aminopeptidase, EC 3.4.13.18
   H2O + Gly-Met ⇌ Glycine + L-Methionine  (cytosol)
   Genes: (616990_._3_._peg_._2028 or 616990_._3_._peg_._895) or 616990_._3_._peg_._1489

24. Gly-Leu aminopeptidase, EC 3.4.11.2
   H2O + Gly-Leu ⇌ Glycine + L-Leucine  (cytosol)
   Genes: (616990_._3_._peg_._2028 or 616990_._3_._peg_._895) or 616990_._3_._peg_._1489

25. Glycodeoxycholate amidohydrolase, EC 3.5.1.24
   H2O + Glycodeoxycholate ⇌ Glycine + Deoxycholate  (cytosol)
   Genes: 616990_._3_._peg_._1006 or 616990_._3_._peg_._2175

26. methionyl aminopeptidase
   H2O + gly-asn-L ⇌ Glycine + L-Asparagine  (cytosol)
   Genes: (616990_._3_._peg_._2028 or 616990_._3_._peg_._895) or 616990_._3_._peg_._1489

27. Taurodeoxycholate amidohydrolase, EC 3.5.1.24
   H2O + Taurodeoxycholate ⇌ Taurine + Deoxycholate  (cytosol)
   Genes: 616990_._3_._peg_._1006 or 616990_._3_._peg_._2175

28. thiazole phosphate synthesis
   ATP + L-Tyrosine + L-Cysteine + 1-deoxy-D-xylulose5-phosphate → H2O + CO2 + PPi + AMP + L-Alanine + 2 H+ + 4-Methyl-5--2-phosphoethyl-thiazole + 4-Hydroxy-benzylalcohol  (cytosol)
   Genes: 616990_._3_._peg_._1403

29. O-Acylcarnitine acylhydrolase, EC 3.1.1.28
   H2O + O-Acylcarnitine ⇌ Carboxylic acid + H+ + Carnitine  (cytosol)
   Genes: 616990_._3_._peg_._2001

30. Acyl-CoA hydrolase, EC 3.1.2.18, 3.1.2.19, 3.1.2.20
   H2O + Acyl-CoA ⇌ CoA + Carboxylic acid + 2 H+  (cytosol)
   Genes: 616990_._3_._peg_._1811

31. rxn07056, EC 3.5.1.1, 3.5.1.12, 3.5.1.19
   H2O + Amide ⇌ NH3 + Carboxylic acid  (cytosol)
   Genes: 616990_._3_._peg_._1318 or 616990_._3_._peg_._2155 or 616990_._3_._peg_._2246

32. isohexadecanoyl-lipoteichoic acid synthesis (n=24), linked, unsubstituted, EC 2.7.8.12
   24 CDPglycerol + Diglucosyl-1,2 diisohexadecanoylglycerol ⇌ 24 CMP + 24 H+ + Isohexadecanoyllipoteichoic acid (n=24), linked, unsubstituted  (cytosol)
   Genes: 616990_._3_._peg_._1354 or 616990_._3_._peg_._999

33. isohexadecanoyl-lipoteichoic acid synthesis (n=24), unlinked, D-alanine substituted
   24 ATP + 24 D-Alanine + Isohexadecanoyllipoteichoic acid (n=24), linked, unsubstituted → 24 PPi + 24 AMP + 48 H+ + Isohexadecanoyllipoteichoic acid (n=24), linked, D-alanine substituted  (cytosol)
   Genes: 616990_._3_._peg_._934

34. isohexadecanoyl-lipoteichoic acid synthesis (n=24), linked, glucose substituted, EC 2.4.1.52
   24 UDP-glucose + Isohexadecanoyllipoteichoic acid (n=24), linked, unsubstituted ⇌ 24 UDP + Isohexadecanoyllipoteichoic acid (n=24), linked, glucose substituted  (cytosol)
   Genes: 616990_._3_._peg_._1432 or 616990_._3_._peg_._1433 or 616990_._3_._peg_._1435

35. [Acyl-carrier-protein] acetyltransferase
   CoA + Myristoyl-ACP ⇌ Myristoyl-CoA + ACP  (cytosol)
   Genes: 616990_._3_._peg_._2130

36. stearyl-ACP:[acyl-carrier-protein] transferase, EC 2.3.1.3
   CoA + H+ + Octodecanoyl-ACP ⇌ strcoa + ACP  (cytosol)
   Genes: 616990_._3_._peg_._2130

37. 13-methyl-tetra-decanoyl-ACP:[acyl-carrier-protein] transferase, EC 2.3.1.0
   CoA + 2 H+ + 13-methyl-tetra-decanoyl-ACP ⇌ fa3coa + ACP  (cytosol)
   Genes: 616990_._3_._peg_._2130

38. 2-methylbutanoyl-CoA:[acyl-carrier-protein] transferase, EC 2.3.1.0
   2-Methylbutyryl-CoA + ACP ⇌ CoA + H+ + 2-methylbutyryl-ACP  (cytosol)
   Genes: 616990_._3_._peg_._2130

39. 4-methyl-3-oxo-hexanoyl-ACP:malonyl-[acyl-carrier-protein] C-acyltransferase (decarboxylating), EC 2.3.1.0
   Malonyl-acyl-carrierprotein- + 2-methylbutyryl-ACP → CO2 + ACP + 4-methyl-3-oxo-hexanoyl-ACP  (cytosol)
   Genes: 616990_._3_._peg_._2128 and 616990_._3_._peg_._2132

40. 2-methylpropionyl-CoA:[acyl-carrier-protein] transferase, EC 2.3.1.0
   Isobutyryl-CoA + ACP ⇌ CoA + H+ + isobutyryl-ACP  (cytosol)
   Genes: 616990_._3_._peg_._2130

41. 2-methylpropionyl-ACP:malonyl-[acyl-carrier-protein] C-acyltransferase (decarboxylating), EC 2.3.1.0
   Malonyl-acyl-carrierprotein- + isobutyryl-ACP → CO2 + ACP + 4-methyl-3-oxo-pentanoyl-ACP  (cytosol)
   Genes: 616990_._3_._peg_._2128 and 616990_._3_._peg_._2132

42. 14-methyl-hexa-decanoyl-ACP:[acyl-carrier-protein] transferase, EC 2.3.1.0
   CoA + 2 H+ + 14-methyl-hexa-decanoyl-ACP ⇌ fa12coa + ACP  (cytosol)
   Genes: 616990_._3_._peg_._2130

43. anteisoheptadecanoyl-glycerol-3-phosphate O-acyltransferase, EC 2.3.1.15
   Glycerol-3-phosphate + fa12coa → CoA + 1-anteisoheptadecanoyl-sn-glycerol 3-phosphate  (cytosol)

44. anteisoheptadecanoyl-1-acylglycerol-3-phosphate O-acyltransferase, EC 2.3.1.51
   fa12coa + 1-anteisoheptadecanoyl-sn-glycerol 3-phosphate → CoA + H+ + 1,2-dianteisoheptadecanoyl-sn-glycerol 3-phosphate  (cytosol)

45. anteisoheptadecanoyl-Diacylglycerol kinase, EC 2.7.1.107
   ATP + 1,2-Dianteisoheptadecanoyl-sn-glycerol ⇌ ADP + 1,2-dianteisoheptadecanoyl-sn-glycerol 3-phosphate  (cytosol)
   Genes: 616990_._3_._peg_._173

46. anteisoheptadecanoyl-phosphatidate cytidylyltransferase, EC 2.7.7.41
   CTP + 1,2-dianteisoheptadecanoyl-sn-glycerol 3-phosphate ⇌ PPi + H+ + CDP-1,2-dianteisoheptadecanoylglycerol  (cytosol)
   Genes: 616990_._3_._peg_._749

47. anteisoheptadecanoyl-CDPdiacylglycerol:sn-glycerol-3-phosphate 3-phosphatidyltransferase, EC 2.7.8.5
   Glycerol-3-phosphate + CDP-1,2-dianteisoheptadecanoylglycerol ⇌ CMP + Dianteisoheptadecanoylphosphatidylglycerophosphate  (cytosol)
   Genes: 616990_._3_._peg_._1627

48. anteisoheptadecanoyl-Phosphatidylglycerophosphate phosphohydrolase, EC 3.1.3.27
   H2O + Dianteisoheptadecanoylphosphatidylglycerophosphate → Phosphate + H+ + Dianteisoheptadecanoylphosphatidylglycerol  (cytosol)

49. anteisoheptadecanoyl-cardiolipin synthase
   2 Dianteisoheptadecanoylphosphatidylglycerol → Glycerol + Anteisoheptadecanoylcardiolipin (B. subtilis)  (cytosol)

50. Glycerophosphodiester phosphodiesterase (Glycerophosphoglycerol), EC 3.1.4.46
   H2O + Glycerophosphoglycerol ⇌ H+ + Glycerol-3-phosphate + Glycerol  (cytosol)
   Genes: 616990_._3_._peg_._1500 or 616990_._3_._peg_._17 or 616990_._3_._peg_._2201 or 616990_._3_._peg_._469

51. isopentadecanoyl-CDPdiacylglycerol:sn-glycerol-3-phosphate 3-phosphatidyltransferase, EC 2.7.8.5
   Glycerol-3-phosphate + CDP-1,2-diisopentadecanoylglycerol ⇌ CMP + Diisopentadecanoylphosphatidylglycerophosphate  (cytosol)
   Genes: 616990_._3_._peg_._1627

52. anteisopentadecanoyl-CDPdiacylglycerol:sn-glycerol-3-phosphate 3-phosphatidyltransferase, EC 2.7.8.5
   Glycerol-3-phosphate + CDP-1,2-dianteisopentadecanoylglycerol ⇌ CMP + Dianteisopentadecanoylphosphatidylglycerophosphate  (cytosol)
   Genes: 616990_._3_._peg_._1627

53. Phosphatidylglycerol synthase (n-C16:0), EC 2.7.8.5
   Glycerol-3-phosphate + CDP-1,2-dihexadecanoylglycerol ⇌ CMP + Phosphatidylglycerophosphate dihexadecanoyl  (cytosol)
   Genes: 616990_._3_._peg_._1627

54. Phosphatidylglycerol synthase (n-C18:1), EC 2.7.8.5
   Glycerol-3-phosphate + CDP-1,2-dioctadec-11-enoylglycerol ⇌ CMP + Phosphatidylglycerophosphate dioctadec-11-enoyl  (cytosol)
   Genes: 616990_._3_._peg_._1627

55. isohexadecanoyl-CDPdiacylglycerol:sn-glycerol-3-phosphate 3-phosphatidyltransferase, EC 2.7.8.5
   Glycerol-3-phosphate + CDP-1,2-diisohexadecanoylglycerol ⇌ CMP + Diisohexadecanoylphosphatidylglycerophosphate  (cytosol)
   Genes: 616990_._3_._peg_._1627

56. Phosphatidylglycerol synthase (n-C18:0), EC 2.7.8.5
   Glycerol-3-phosphate + CDP-1,2-dioctadecanoylglycerol ⇌ CMP + Phosphatidylglycerophosphate dioctadecanoyl  (cytosol)
   Genes: 616990_._3_._peg_._1627

57. Phosphatidylglycerol synthase (n-C14:1), EC 2.7.8.5
   Glycerol-3-phosphate + CDP-1,2-ditetradec-7-enoylglycerol ⇌ CMP + Phosphatidylglycerophosphate ditetradec-7-enoyl  (cytosol)
   Genes: 616990_._3_._peg_._1627

58. Phosphatidylglycerol synthase (n-C14:0), EC 2.7.8.5
   Glycerol-3-phosphate + CDP-1,2-ditetradecanoylglycerol ⇌ CMP + Phosphatidylglycerophosphate ditetradecanoyl  (cytosol)
   Genes: 616990_._3_._peg_._1627

59. isoheptadecanoyl-CDPdiacylglycerol:sn-glycerol-3-phosphate 3-phosphatidyltransferase, EC 2.7.8.5
   Glycerol-3-phosphate + CDP-1,2-diisoheptadecanoylglycerol ⇌ CMP + Diisoheptadecanoylphosphatidylglycerophosphate  (cytosol)
   Genes: 616990_._3_._peg_._1627

60. isoheptadecanoyl-Phosphatidylglycerophosphate phosphohydrolase, EC 3.1.3.27
   H2O + Diisoheptadecanoylphosphatidylglycerophosphate → Phosphate + H+ + Diisoheptadecanoylphosphatidylglycerol  (cytosol)

61. isoheptadecanoyl-cardiolipin synthase
   2 Diisoheptadecanoylphosphatidylglycerol → Glycerol + Isoheptadecanoylcardiolipin (B. subtilis)  (cytosol)

62. isotetradecanoyl-CDPdiacylglycerol:sn-glycerol-3-phosphate 3-phosphatidyltransferase, EC 2.7.8.5
   Glycerol-3-phosphate + CDP-1,2-diisotetradecanoylglycerol ⇌ CMP + Diisotetradecanoylphosphatidylglycerophosphate  (cytosol)
   Genes: 616990_._3_._peg_._1627

63. Phosphatidylglycerol synthase (n-C12:0), EC 2.7.8.5
   Glycerol-3-phosphate + CDP-1,2-didodecanoylglycerol ⇌ CMP + Phosphatidylglycerophosphate didodecanoyl  (cytosol)
   Genes: 616990_._3_._peg_._1627

64. Phosphatidylglycerol synthase (n-C16:1), EC 2.7.8.5
   Glycerol-3-phosphate + CDP-1,2-dihexadec-9-enoylglycerol ⇌ CMP + Phosphatidylglycerophosphate dihexadec-9-enoyl  (cytosol)
   Genes: 616990_._3_._peg_._1627

65. Lysophospholipase L2 (2-acylglycerophosphotidate, n-C18:0), EC 3.1.1.5
   2 H+ + Glycerol-3-phosphate + ocdca → H2O + 2-octadecanoyl-sn-glycerol 3-phosphate  (cytosol)

66. Phospholipase A1 (phosphatidate, n-C18:0) (periplasm), EC 3.1.1.32
   H+ + ocdca + 2-octadecanoyl-sn-glycerol 3-phosphate → H2O + 1,2-dioctadecanoyl-sn-glycerol 3-phosphate  (cytosol)

67. CDP-diacylglycerol synthetase (n-C18:0), EC 2.7.7.41
   CTP + 1,2-dioctadecanoyl-sn-glycerol 3-phosphate ⇌ PPi + H+ + CDP-1,2-dioctadecanoylglycerol  (cytosol)
   Genes: 616990_._3_._peg_._749

68. diacylglycerol kinase (n-C18:0), EC 2.7.1.107
   ATP + 1,2-Diacyl-sn-glycerol dioctadecanoyl ⇌ ADP + 1,2-dioctadecanoyl-sn-glycerol 3-phosphate  (cytosol)
   Genes: 616990_._3_._peg_._173

69. isoheptadecanoyl-glycerol-3-phosphate O-acyltransferase, EC 2.3.1.15
   Glycerol-3-phosphate + fa11coa → CoA + 1-isoheptadecanoyl-sn-glycerol 3-phosphate  (cytosol)

70. isoheptadecanoyl-1-acylglycerol-3-phosphate O-acyltransferase, EC 2.3.1.51
   fa11coa + 1-isoheptadecanoyl-sn-glycerol 3-phosphate → CoA + H+ + 1,2-diisoheptadecanoyl-sn-glycerol 3-phosphate  (cytosol)

71. isoheptadecanoyl-Diacylglycerol kinase, EC 2.7.1.107
   ATP + 1,2-Diisoheptadecanoyl-sn-glycerol ⇌ ADP + 1,2-diisoheptadecanoyl-sn-glycerol 3-phosphate  (cytosol)
   Genes: 616990_._3_._peg_._173

72. isoheptadecanoyl-phosphatidate cytidylyltransferase, EC 2.7.7.41
   CTP + 1,2-diisoheptadecanoyl-sn-glycerol 3-phosphate ⇌ PPi + H+ + CDP-1,2-diisoheptadecanoylglycerol  (cytosol)
   Genes: 616990_._3_._peg_._749

73. isoheptadecanoyl-CDPdiacylglycerol-serine O-phosphatidyltransferase, EC 2.7.8.8
   L-Serine + CDP-1,2-diisoheptadecanoylglycerol → CMP + 2 H+ + Diisoheptadecanoylphosphatidylserine  (cytosol)

74. isoheptadecanoyl-phosphatidylserine decarboxylase, EC 4.1.1.65
   2 H+ + Diisoheptadecanoylphosphatidylserine → CO2 + Diisoheptadecanoylphosphatidylethanolamine  (cytosol)

75. anteisoheptadecanoyl-CDPdiacylglycerol-serine O-phosphatidyltransferase, EC 2.7.8.8
   L-Serine + CDP-1,2-dianteisoheptadecanoylglycerol → CMP + 2 H+ + Dianteisoheptadecanoylphosphatidylserine  (cytosol)

76. anteisoheptadecanoyl-phosphatidylserine decarboxylase, EC 4.1.1.65
   2 H+ + Dianteisoheptadecanoylphosphatidylserine → CO2 + Dianteisoheptadecanoylphosphatidylethanolamine  (cytosol)

77. 12-methyl-tetra-decanoyl-ACP:[acyl-carrier-protein] transferase, EC 2.3.1.0
   CoA + 2 H+ + 12-methyl-tetra-decanoyl-ACP ⇌ fa4coa + ACP  (cytosol)
   Genes: 616990_._3_._peg_._2130

78. 12-methyl-tridecanoyl-ACP:[acyl-carrier-protein] transferase, EC 2.3.1.0
   CoA + 2 H+ + 12-methyl-tridecanoyl-ACP ⇌ fa1coa + ACP  (cytosol)
   Genes: 616990_._3_._peg_._2130

79. 15-methyl-hexa-decanoyl-ACP:[acyl-carrier-protein] transferase, EC 2.3.1.0
   CoA + 2 H+ + 15-methyl-hexa-decanoyl-ACP ⇌ fa11coa + ACP  (cytosol)
   Genes: 616990_._3_._peg_._2130

80. 14-methyl-pentadecanoyl-ACP:[acyl-carrier-protein] transferase, EC 2.3.1.0
   CoA + 2 H+ + 14-methyl-pentadecanoyl-ACP ⇌ fa6coa + ACP  (cytosol)
   Genes: 616990_._3_._peg_._2130

81. 3-methylbutanoyl-CoA:[acyl-carrier-protein] transferase, EC 2.3.1.0
   Isovaleryl-CoA + ACP ⇌ CoA + H+ + isovaleryl-ACP  (cytosol)
   Genes: 616990_._3_._peg_._2130

82. 3-methylbutanoyl-ACP:malonyl-[acyl-carrier-protein] C-acyltransferase (decarboxylating), EC 2.3.1.0
   Malonyl-acyl-carrierprotein- + isovaleryl-ACP → CO2 + ACP + 5-methyl-3-oxo-hexanoyl-ACP  (cytosol)
   Genes: 616990_._3_._peg_._2128 and 616990_._3_._peg_._2132

83. 5-methyl-3-oxo-hexanoyl-ACP:NADP+ oxidoreductase, EC 1.1.1.0
   NADPH + H+ + 5-methyl-3-oxo-hexanoyl-ACP → NADP + 5-methyl-3-hydroxy-hexanoyl-ACP  (cytosol)

84. 5-methyl-3-hydroxy-hexanoyl-ACP hydro-lyase, EC 4.2.1.0
   5-methyl-3-hydroxy-hexanoyl-ACP → H2O + 5-methyl-trans-hex-2-enoyl-ACP  (cytosol)

85. 5-methyl-trans-hex-2-enoyl-ACP:NAD+ oxidoreductase (A-specific), EC 1.3.1.0
   NADH + H+ + 5-methyl-trans-hex-2-enoyl-ACP → NAD + 5-methyl-hexanoyl-ACP  (cytosol)
   Genes: 616990_._3_._peg_._2138

86. 5-methyl-hexanoyl-ACP:malonyl-[acyl-carrier-protein] C-acyltransferase (decarboxylating), EC 2.3.1.0
   Malonyl-acyl-carrierprotein- + 5-methyl-hexanoyl-ACP → CO2 + ACP + 7-methyl-3-oxo-octanoyl-ACP  (cytosol)
   Genes: 616990_._3_._peg_._2128 and 616990_._3_._peg_._2132

87. 7-methyl-3-oxo-octanoyl-ACP:NADP+ oxidoreductase, EC 1.1.1.0
   NADPH + H+ + 7-methyl-3-oxo-octanoyl-ACP → NADP + 7-methyl-3-hydroxy-octanoyl-ACP  (cytosol)

88. 7-methyl-3-hydroxy-octanoyl-ACP hydro-lyase, EC 4.2.1.0
   7-methyl-3-hydroxy-octanoyl-ACP → H2O + 7-methyl-trans-oct-2-enoyl-ACP  (cytosol)

89. 7-methyl-trans-oct-2-enoyl-ACP:NAD+ oxidoreductase (A-specific), EC 1.3.1.0
   NADH + H+ + 7-methyl-trans-oct-2-enoyl-ACP → NAD + 7-methyl-octanoyl-ACP  (cytosol)
   Genes: 616990_._3_._peg_._2138

90. 7-methyl-octanoyl-ACP:malonyl-[acyl-carrier-protein] C-acyltransferase (decarboxylating), EC 2.3.1.0
   Malonyl-acyl-carrierprotein- + 7-methyl-octanoyl-ACP → CO2 + ACP + 9-methyl-3-oxo-decanoyl-ACP  (cytosol)
   Genes: 616990_._3_._peg_._2128 and 616990_._3_._peg_._2132

91. 9-methyl-3-oxo-decanoyl-ACP:NADP+ oxidoreductase, EC 1.1.1.0
   NADPH + H+ + 9-methyl-3-oxo-decanoyl-ACP → NADP + 9-methyl-3-hydroxy-decanoyl-ACP  (cytosol)

92. 9-methyl-3-hydroxy-decanoyl-ACP hydro-lyase, EC 4.2.1.0
   9-methyl-3-hydroxy-decanoyl-ACP → H2O + 9-methyl-trans-dec-2-enoyl-ACP  (cytosol)

93. 9-methyl-trans-dec-2-enoyl-ACP:NAD+ oxidoreductase (A-specific), EC 1.3.1.0
   NADH + H+ + 9-methyl-trans-dec-2-enoyl-ACP → NAD + 9-methyl-decanoyl-ACP  (cytosol)
   Genes: 616990_._3_._peg_._2138

94. 9-methyl-decanoyl-ACP:malonyl-[acyl-carrier-protein] C-acyltransferase (decarboxylating), EC 2.3.1.0
   Malonyl-acyl-carrierprotein- + 9-methyl-decanoyl-ACP → CO2 + ACP + 11-methyl-3-oxo-dodecanoyl-ACP  (cytosol)
   Genes: 616990_._3_._peg_._2128 and 616990_._3_._peg_._2132

95. 11-methyl-3-oxo-dodecanoyl-ACP:NADP+ oxidoreductase, EC 1.1.1.0
   NADPH + H+ + 11-methyl-3-oxo-dodecanoyl-ACP → NADP + 11-methyl-3-hydroxy-dodecanoyl-ACP  (cytosol)

96. 11-methyl-3-hydroxy-dodecanoyl-ACP hydro-lyase, EC 4.2.1.0
   11-methyl-3-hydroxy-dodecanoyl-ACP → H2O + 11-methyl-trans-dodec-2-enoyl-ACP  (cytosol)

97. 11-methyl-trans-dodec-2-enoyl-ACP:NAD+ oxidoreductase (A-specific), EC 1.3.1.0
   NADH + H+ + 11-methyl-trans-dodec-2-enoyl-ACP → NAD + 11-methyl-dodecanoyl-ACP  (cytosol)
   Genes: 616990_._3_._peg_._2138

98. 11-methyl-dodecanoyl-ACP:malonyl-[acyl-carrier-protein] C-acyltransferase (decarboxylating), EC 2.3.1.0
   Malonyl-acyl-carrierprotein- + 11-methyl-dodecanoyl-ACP → CO2 + ACP + 13-methyl-3-oxo-tetra-decanoyl-ACP  (cytosol)
   Genes: 616990_._3_._peg_._2128 and 616990_._3_._peg_._2132

99. 13-methyl-3-oxo-tetra-decanoyl-ACP:NADP+ oxidoreductase, EC 1.1.1.0
   NADPH + H+ + 13-methyl-3-oxo-tetra-decanoyl-ACP → NADP + 13-methyl-3-hydroxy-tetra-decanoyl-ACP  (cytosol)

100. 13-methyl-3-hydroxy-tetra-decanoyl-ACP hydro-lyase, EC 4.2.1.0
   13-methyl-3-hydroxy-tetra-decanoyl-ACP → H2O + 13-methyl-trans-tetra-dec-2-enoyl-ACP  (cytosol)

101. 13-methyl-trans-tetra-dec-2-enoyl-ACP:NAD+ oxidoreductase (A-specific), EC 1.3.1.0
   NADH + H+ + 13-methyl-trans-tetra-dec-2-enoyl-ACP → NAD + 13-methyl-tetra-decanoyl-ACP  (cytosol)
   Genes: 616990_._3_._peg_._2138

102. 13-methyl-tetra-decanoyl-ACP:malonyl-[acyl-carrier-protein] C-acyltransferase (decarboxylating), EC 2.3.1.0
   Malonyl-acyl-carrierprotein- + 13-methyl-tetra-decanoyl-ACP → CO2 + ACP + 15-methyl-3-oxo-hexa-decanoyl-ACP  (cytosol)
   Genes: 616990_._3_._peg_._2128 and 616990_._3_._peg_._2132

103. 15-methyl-3-oxo-hexa-decanoyl-ACP:NADP+ oxidoreductase, EC 1.1.1.0
   NADPH + H+ + 15-methyl-3-oxo-hexa-decanoyl-ACP → NADP + 15-methyl-3-hydroxy-hexa-decanoyl-ACP  (cytosol)

104. 15-methyl-3-hydroxy-hexa-decanoyl-ACP hydro-lyase, EC 4.2.1.0
   15-methyl-3-hydroxy-hexa-decanoyl-ACP → H2O + 15-methyl-trans-hexa-dec-2-enoyl-ACP  (cytosol)

105. 15-methyl-trans-hexa-dec-2-enoyl-ACP:NAD+ oxidoreductase (A-specific), EC 1.3.1.0
   NADH + H+ + 15-methyl-trans-hexa-dec-2-enoyl-ACP → NAD + 15-methyl-hexa-decanoyl-ACP  (cytosol)
   Genes: 616990_._3_._peg_._2138

106. 4-methyl-3-oxo-hexanoyl-ACP:NADP+ oxidoreductase, EC 1.1.1.0
   NADPH + H+ + 4-methyl-3-oxo-hexanoyl-ACP → NADP + 4-methyl-3-hydroxy-hexanoyl-ACP  (cytosol)

107. 4-methyl-3-hydroxy-hexanoyl-ACP hydro-lyase, EC 4.2.1.0
   4-methyl-3-hydroxy-hexanoyl-ACP → H2O + 4-methyl-trans-hex-2-enoyl-ACP  (cytosol)

108. 4-methyl-trans-hex-2-enoyl-ACP:NAD+ oxidoreductase (A-specific), EC 1.3.1.0
   NADH + H+ + 4-methyl-trans-hex-2-enoyl-ACP → NAD + 4-methyl-hexanoyl-ACP  (cytosol)
   Genes: 616990_._3_._peg_._2138

109. 4-methyl-hexanoyl-ACP:malonyl-[acyl-carrier-protein] C-acyltransferase (decarboxylating), EC 2.3.1.0
   Malonyl-acyl-carrierprotein- + 4-methyl-hexanoyl-ACP → CO2 + ACP + 6-methyl-3-oxo-octanoyl-ACP  (cytosol)
   Genes: 616990_._3_._peg_._2128 and 616990_._3_._peg_._2132

110. 6-methyl-3-oxo-octanoyl-ACP:NADP+ oxidoreductase, EC 1.1.1.0
   NADPH + H+ + 6-methyl-3-oxo-octanoyl-ACP → NADP + 6-methyl-3-hydroxy-octanoyl-ACP  (cytosol)

111. 6-methyl-3-hydroxy-octanoyl-ACP hydro-lyase, EC 4.2.1.0
   6-methyl-3-hydroxy-octanoyl-ACP → H2O + 6-methyl-trans-oct-2-enoyl-ACP  (cytosol)

112. 6-methyl-trans-oct-2-enoyl-ACP:NAD+ oxidoreductase (A-specific), EC 1.3.1.0
   NADH + H+ + 6-methyl-trans-oct-2-enoyl-ACP → NAD + 6-methyl-octanoyl-ACP  (cytosol)
   Genes: 616990_._3_._peg_._2138

113. 6-methyl-octanoyl-ACP:malonyl-[acyl-carrier-protein] C-acyltransferase (decarboxylating), EC 2.3.1.0
   Malonyl-acyl-carrierprotein- + 6-methyl-octanoyl-ACP → CO2 + ACP + 8-methyl-3-oxo-decanoyl-ACP  (cytosol)
   Genes: 616990_._3_._peg_._2128 and 616990_._3_._peg_._2132

114. 8-methyl-3-oxo-decanoyl-ACP:NADP+ oxidoreductase, EC 1.1.1.0
   NADPH + H+ + 8-methyl-3-oxo-decanoyl-ACP → NADP + 8-methyl-3-hydroxy-decanoyl-ACP  (cytosol)

115. 8-methyl-3-hydroxy-decanoyl-ACP hydro-lyase, EC 4.2.1.0
   8-methyl-3-hydroxy-decanoyl-ACP → H2O + 8-methyl-trans-dec-2-enoyl-ACP  (cytosol)

116. 8-methyl-trans-dec-2-enoyl-ACP:NAD+ oxidoreductase (A-specific), EC 1.3.1.0
   NADH + H+ + 8-methyl-trans-dec-2-enoyl-ACP → NAD + 8-methyl-decanoyl-ACP  (cytosol)
   Genes: 616990_._3_._peg_._2138

117. 8-methyl-decanoyl-ACP:malonyl-[acyl-carrier-protein] C-acyltransferase (decarboxylating), EC 2.3.1.0
   Malonyl-acyl-carrierprotein- + 8-methyl-decanoyl-ACP → CO2 + ACP + 10-methyl-3-oxo-dodecanoyl-ACP  (cytosol)
   Genes: 616990_._3_._peg_._2128 and 616990_._3_._peg_._2132

118. 10-methyl-3-oxo-dodecanoyl-ACP:NADP+ oxidoreductase, EC 1.1.1.0
   NADPH + H+ + 10-methyl-3-oxo-dodecanoyl-ACP → NADP + 10-methyl-3-hydroxy-dodecanoyl-ACP  (cytosol)

119. 10-methyl-3-hydroxy-dodecanoyl-ACP hydro-lyase, EC 4.2.1.0
   10-methyl-3-hydroxy-dodecanoyl-ACP → H2O + 10-methyl-trans-dodec-2-enoyl-ACP  (cytosol)

120. 10-methyl-trans-dodec-2-enoyl-ACP:NAD+ oxidoreductase (A-specific), EC 1.3.1.0
   NADH + H+ + 10-methyl-trans-dodec-2-enoyl-ACP → NAD + 10-methyl-dodecanoyl-ACP  (cytosol)
   Genes: 616990_._3_._peg_._2138

121. 10-methyl-dodecanoyl-ACP:malonyl-[acyl-carrier-protein] C-acyltransferase (decarboxylating), EC 2.3.1.0
   Malonyl-acyl-carrierprotein- + 10-methyl-dodecanoyl-ACP → CO2 + ACP + 12-methyl-3-oxo-tetra-decanoyl-ACP  (cytosol)
   Genes: 616990_._3_._peg_._2128 and 616990_._3_._peg_._2132

122. 12-methyl-3-oxo-tetra-decanoyl-ACP:NADP+ oxidoreductase, EC 1.1.1.0
   NADPH + H+ + 12-methyl-3-oxo-tetra-decanoyl-ACP → NADP + 12-methyl-3-hydroxy-tetra-decanoyl-ACP  (cytosol)

123. 12-methyl-3-hydroxy-tetra-decanoyl-ACP hydro-lyase, EC 4.2.1.0
   12-methyl-3-hydroxy-tetra-decanoyl-ACP → H2O + 12-methyl-trans-tetra-dec-2-enoyl-ACP  (cytosol)

124. 12-methyl-trans-tetra-dec-2-enoyl-ACP:NAD+ oxidoreductase (A-specific), EC 1.3.1.0
   NADH + H+ + 12-methyl-trans-tetra-dec-2-enoyl-ACP → NAD + 12-methyl-tetra-decanoyl-ACP  (cytosol)
   Genes: 616990_._3_._peg_._2138

125. 12-methyl-tetra-decanoyl-ACP:malonyl-[acyl-carrier-protein] C-acyltransferase (decarboxylating), EC 2.3.1.0
   Malonyl-acyl-carrierprotein- + 12-methyl-tetra-decanoyl-ACP → CO2 + ACP + 14-methyl-3-oxo-hexa-decanoyl-ACP  (cytosol)
   Genes: 616990_._3_._peg_._2128 and 616990_._3_._peg_._2132

126. 14-methyl-3-oxo-hexa-decanoyl-ACP:NADP+ oxidoreductase, EC 1.1.1.0
   NADPH + H+ + 14-methyl-3-oxo-hexa-decanoyl-ACP → NADP + 14-methyl-3-hydroxy-hexa-decanoyl-ACP  (cytosol)

127. 14-methyl-3-hydroxy-hexa-decanoyl-ACP hydro-lyase, EC 4.2.1.0
   14-methyl-3-hydroxy-hexa-decanoyl-ACP → H2O + 14-methyl-trans-hexa-dec-2-enoyl-ACP  (cytosol)

128. 14-methyl-trans-hexa-dec-2-enoyl-ACP:NAD+ oxidoreductase (A-specific), EC 1.3.1.0
   NADH + H+ + 14-methyl-trans-hexa-dec-2-enoyl-ACP → NAD + 14-methyl-hexa-decanoyl-ACP  (cytosol)
   Genes: 616990_._3_._peg_._2138

129. DNA replication
   → DNA replication  (cytosol)
   Genes: (616990_._3_._peg_._1782 or 616990_._3_._peg_._2308) and 616990_._3_._peg_._1035 and 616990_._3_._peg_._1123 and 616990_._3_._peg_._1129 and 616990_._3_._peg_._1167 and 616990_._3_._peg_._1473 and 616990_._3_._peg_._1542 and 616990_._3_._peg_._1788 and 616990_._3_._peg_._1789 and 616990_._3_._peg_._1792 and 616990_._3_._peg_._1793 and 616990_._3_._peg_._2066 and 616990_._3_._peg_._2067 and 616990_._3_._peg_._2075 and 616990_._3_._peg_._407 and 616990_._3_._peg_._416 and 616990_._3_._peg_._417 and 616990_._3_._peg_._423 and 616990_._3_._peg_._705

130. ATP:guanidinoethyyl-methyl-phosphate phosphotransferase, EC 2.7.3.7
   ATP + Guanidinoethyl methyl phosphate ⇌ ADP + H+ + N'-Phosphoguanidinoethyl methyl phosphate  (cytosol)
   Genes: 616990_._3_._peg_._74

131. ATP:D-ribose-5-phosphate 1-phosphotransferase, EC 2.7.1.18
   ATP + H+ + ribose-5-phosphate ⇌ ADP + Ribose 1,5-bisphosphate  (cytosol)
   Genes: 616990_._3_._peg_._41

132. rxn03463, EC 2.4.99.8
   CMP-N-acetylneuraminate + GT1a ⇌ CMP + H+ + GQ1  (cytosol)
   Genes: 616990_._3_._peg_._1482

133. Acylneuraminyl hydrolase, EC 3.2.1.18
   Neu5Ac + GT1b ⇌ H2O + GQ1  (cytosol)
   Genes: 616990_._3_._peg_._2244

134. ATP:nucleoside-phosphate phosphotransferase, EC 2.7.4.4
   ATP + Nucleoside phosphate ⇌ ADP + NDP  (cytosol)
   Genes: 616990_._3_._peg_._1476 or 616990_._3_._peg_._519

135. diacylglycerol kinase (n-C14:1), EC 2.7.1.107
   ATP + 1,2-Diacyl-sn-glycerol ditetradec-7-enoyl ⇌ ADP + 1,2-ditetradec-7-enoyl-sn-glycerol 3-phosphate  (cytosol)
   Genes: 616990_._3_._peg_._173

136. CDP-diacylglycerol synthetase (n-C14:1), EC 2.7.7.41
   CTP + 1,2-ditetradec-7-enoyl-sn-glycerol 3-phosphate ⇌ PPi + H+ + CDP-1,2-ditetradec-7-enoylglycerol  (cytosol)
   Genes: 616990_._3_._peg_._749

137. NADH dehydrogenase (menaquinone-8 & 0 protons), EC 1.6.5.3
   NADH + H+ + Menaquinone 8 → NAD + Menaquinol 8  (cytosol)
   Genes: 616990_._3_._peg_._1067

138. quinone reductase, EC 1.6.5.2, 1.6.5.3
   NADH + H+ + 2-Demethylmenaquinone 8 ⇌ NAD + 2-Demethylmenaquinol 8  (cytosol)
   Genes: 616990_._3_._peg_._1067

139. ATP:sedoheptulose 1-phosphotransferase, EC 2.7.1.3
   ATP + Volemulose ⇌ ADP + Sedoheptulose 1-phosphate  (cytosol)
   Genes: 616990_._3_._peg_._498

140. reduced-riboflavin:NAD+ oxidoreductase, EC 1.5.1.30, 1.5.1.41
   NADH + 2 H+ + Riboflavin ⇌ NAD + Reduced riboflavin  (cytosol)
   Genes: 616990_._3_._peg_._1485